One subsystem of AGORA2 Escherichia coli ThroopD, a genome-scale metabolic model of Escherichia coli ThroopD, version 2.01: 25 reactions and 31 genes.

reaction | equation | compartment | EC | gene rule | PMID
aconitase (half-reaction A, Citrate hydro-lyase) | Citrate <=> cis-Aconitate + Water | cytosol | 4.2.1.3 | ECTHROOPD_RS01170 or (ECTHROOPD_RS07820 and ECTHROOPD_RS07820) | -
aconitase (half-reaction B, Isocitrate hydro-lyase) | cis-Aconitate + Water <=> Isocitrate | cytosol | 4.2.1.3 | ECTHROOPD_RS01170 or (ECTHROOPD_RS07820 and ECTHROOPD_RS07820) | -
isocitrate dehydrogenase NAD irreversible | Isocitrate + Nicotinamide adenine dinucleotide => 2-Oxoglutarate + Carbon dioxide + Nicotinamide adenine dinucleotide - reduced | cytosol | - | - | -
2-oxoglutarate dehydrogenase | 2-Oxoglutarate + proton + Thiamine diphosphate => 3-Carboxy-1-hydroxypropyl-ThPP + Carbon dioxide | cytosol | 1.2.4.2 | 1116001.3.235_13.peg or 1116001.3.811_11.peg or 1116001.3.812_12.peg | -
3-Carboxy-1-hydroxypropyl-ThPP:lipoamide | 3-Carboxy-1-hydroxypropyl-ThPP + lipoamide <=> S-Succinyldihydrolipoamide + Thiamine diphosphate | cytosol | 1.2.4.2 | 1116001.3.235_13.peg or 1116001.3.811_11.peg or 1116001.3.812_12.peg | -
Isocitrate Dehydrogenase (NADP) | Isocitrate + Nicotinamide adenine dinucleotide phosphate => 2-Oxoglutarate + Carbon dioxide + Nicotinamide adenine dinucleotide phosphate - reduced | cytosol | 1.1.1.42 | 1116001.3.1388_7.peg | -
Isocitrate lyase | Isocitrate => glyoxylate + Succinate | cytosol | 4.1.3.1 | 1116001.3.4960_41.peg | -
succinate dehydrogenase | Flavin adenine dinucleotide oxidized + Succinate => Flavin adenine dinucleotide reduced + Fumarate | cytosol | - | - | -
fumarate reductase | Fumarate + Menaquinol 8 => Menaquinone 8 + Succinate | cytosol | 1.3.99.1 | 1116001.3.5149_26.peg or 1116001.3.5150_24.peg | -
Malate dehydrogenase (menaquinone 8 as acceptor) | L-malate + Menaquinone 8 => Menaquinol 8 + Oxaloacetate | cytosol | 1.1.5.4 | 1116001.3.2695_40.peg | -
Malate Dehydrogenase | L-malate + Nicotinamide adenine dinucleotide <=> proton + Nicotinamide adenine dinucleotide - reduced + Oxaloacetate | cytosol | 1.1.1.299, 1.1.1.37 | 1116001.3.4153_38.peg | -
Oxaloacetate synthase, reversible | Citrate + Coenzyme A + proton <=> Acetyl-CoA + Water + Oxaloacetate | cytosol | 2.3.3.1, 2.3.3.3, 4.1.3.7 | 1116001.3.803.peg | -
phosphoenolpyruvate carboxykinase | ATP + Oxaloacetate => ADP + Carbon dioxide + Phosphoenolpyruvate | cytosol | 4.1.1.49 | - | -
succinate dehydrogenase (irreversible) (menaquinone8) | Menaquinone 8 + Succinate => Fumarate + Menaquinol 8 | cytosol | - | 1116001.3.806_29.peg or 1116001.3.807_33.peg | -
fumarate reductase | 2-Demethylmenaquinol 8 + Fumarate => 2-Demethylmenaquinone 8 + Succinate | cytosol | 1.3.99.1 | 1116001.3.5149_26.peg or 1116001.3.5150_24.peg | -
succinate dehydrogenase (irreversible) | Ubiquinone-8 + Succinate => Fumarate + Ubiquinol-8 | cytosol | 1.3.5.2 | 1116001.3.806_29.peg or 1116001.3.807_33.peg | -
fumarate reductase | Fumarate + Ubiquinol-8 => Ubiquinone-8 + Succinate | cytosol | 1.3.99.1 | - | -
succinyl-CoA synthetase (ADP-forming) | ATP + Coenzyme A + Succinate <=> ADP + hydrogenphosphate + Succinyl-CoA | cytosol | 6.2.1.5 | 1116001.3.813_21.peg or 1116001.3.814_20.peg | -
succinyl-CoA:enzyme N6-(dihydrolipoyl)lysine S-succinyltransferase, irreversible | dihydrolipoamide + Succinyl-CoA => S-Succinyldihydrolipoamide + Coenzyme A | cytosol | - | 1116001.3.235_13.peg or 1116001.3.811_11.peg or 1116001.3.812_12.peg | -
Fumarase | Fumarate + Water <=> L-malate | cytosol | 4.2.1.2 | 1116001.3.1946_36.peg or 1116001.3.1947_34.peg or 1116001.3.5094_35.peg or 1116001.3.5134_36.peg | -
(S)-Malate:FAD oxidoreductase, irreversible | Flavin adenine dinucleotide oxidized + L-malate => Flavin adenine dinucleotide reduced + Oxaloacetate | cytosol | - | ECTHROOPD_RS13445 | -
Malate dehydrogenase (ubiquinone 8 as acceptor) | L-malate + Ubiquinone-8 => Oxaloacetate + Ubiquinol-8 | cytosol | 1.1.5.4 | 1116001.3.2695_40.peg | -
malic enzyme (NAD) | L-malate + Nicotinamide adenine dinucleotide => Carbon dioxide + Nicotinamide adenine dinucleotide - reduced + Pyruvate | cytosol | 1.1.1.38 | ECTHROOPD_RS08745 | -
Citrate Lyase | Citrate => Acetate + Oxaloacetate | cytosol | 4.1.3.6 | ECTHROOPD_RS03425 or ECTHROOPD_RS03420 or ECTHROOPD_RS03430 | -
succinate dehyrdogenase | Flavin adenine dinucleotide reduced + Ubiquinone-8 <=> Flavin adenine dinucleotide oxidized + Ubiquinol-8 | cytosol | 1.3.99.1 | ((ECTHROOPD_RS25750 or ECTHROOPD_RS03955) and (ECTHROOPD_RS25745 or ECTHROOPD_RS03960)) or ECTHROOPD_RS03945 or ECTHROOPD_RS03950 | -

Genes: 1116001.3.235_13.peg, 1116001.3.811_11.peg, 1116001.3.812_12.peg, ECTHROOPD_RS01170, ECTHROOPD_RS07820, ECTHROOPD_RS03425, ECTHROOPD_RS03420, ECTHROOPD_RS03430, 1116001.3.5149_26.peg, 1116001.3.5150_24.peg, 1116001.3.1946_36.peg, 1116001.3.1947_34.peg, 1116001.3.5094_35.peg, 1116001.3.5134_36.peg, 1116001.3.1388_7.peg, 1116001.3.4960_41.peg, ECTHROOPD_RS13445, 1116001.3.4153_38.peg, 1116001.3.2695_40.peg, ECTHROOPD_RS08745, 1116001.3.803.peg, ECTHROOPD_RS25750, ECTHROOPD_RS03955, ECTHROOPD_RS25745, ECTHROOPD_RS03960, ECTHROOPD_RS03945, ECTHROOPD_RS03950, 1116001.3.806_29.peg, 1116001.3.807_33.peg, 1116001.3.813_21.peg, 1116001.3.814_20.peg

Subsystem: Citric acid cycle